AGORA2 Erysipelotrichaceae nov ERR1203923: Fructose and mannose metabolism
Organism: Erysipelotrichaceae nov ERR1203923
10 reactions and 33 genes.

- D-Fructose 1-phosphate <-> Dihydroxyacetone phosphate + D-Glyceraldehyde in the cytosol. D-Fructose 1-Phosphate D-Glyceraldehyde-3-Phosphate-Lyase (EC 4.1.2.13), encoded by ERR1203923.contigs.RAST.CDS.491 or ERR1203923.contigs.RAST.CDS.1021 or ERR1203923.contigs.RAST.CDS.2953 or ERR1203923.contigs.RAST.CDS.199 or ERR1203923.contigs.RAST.CDS.1689 or ERR1203923.contigs.RAST.CDS.1003 or ERR1203923.contigs.RAST.CDS.492 or ERR1203923.contigs.RAST.CDS.4244 or ERR1203923.contigs.RAST.CDS.3009 or ERR1203923.contigs.RAST.CDS.2940 or ERR1203923.contigs.RAST.CDS.2588 or ERR1203923.contigs.RAST.CDS.1358 or ERR1203923.contigs.RAST.CDS.2834 or ERR1203923.contigs.RAST.CDS.1052. Rhea 30854; KEGG R02568; MetaNetX MNXR99460.
- L-Rhamnulose 1-phosphate <-> Dihydroxyacetone phosphate + (S)-lactaldehyde in the cytosol. Rhamnulose-1-phosphate aldolase (EC 4.1.2.19), encoded by ERR1203923.contigs.RAST.CDS.771 or ERR1203923.contigs.RAST.CDS.1117. MetaNetX MNXR84117.
- D-Mannitol 1-phosphate + NAD+ <-> D-Fructose 6-phosphate + H+ + NADH in the cytosol. mannitol-1-phosphate 5-dehydrogenase (EC 1.1.1.17), encoded by ERR1203923.contigs.RAST.CDS.217 or ERR1203923.contigs.RAST.CDS.978 or ERR1203923.contigs.RAST.CDS.1910 or ERR1203923.contigs.RAST.CDS.977. MetaNetX MNXR83262.
- D-Mannose 6-phosphate <-> D-Fructose 6-phosphate in the cytosol. Mannose-6-Phosphate Isomerase (EC 5.3.1.8), encoded by (ERR1203923.contigs.RAST.CDS.3001 or ERR1203923.contigs.RAST.CDS.896 or ERR1203923.contigs.RAST.CDS.2584 or ERR1203923.contigs.RAST.CDS.928 or ERR1203923.contigs.RAST.CDS.274) or ERR1203923.contigs.RAST.CDS.914. KEGG R01819; MetaNetX MNXR101382.
- NAD+ + D-Sorbitol 6-phosphate <-> D-Fructose 6-phosphate + H+ + NADH in the cytosol. sorbitol-6-phosphate dehydrogenase (EC 1.1.1.140), encoded by ERR1203923.contigs.RAST.CDS.2464. MetaNetX MNXR84172.
- H2O + mannotriose (beta-1,4) <-> D-Galactose + Melibiose in the cytosol. Alpha-galactosidase (EC 3.2.1.22), encoded by ERR1203923.contigs.RAST.CDS.4287. MetaNetX MNXR79744.
- D-Mannose 1-phosphate <-> D-Mannose 6-phosphate in the cytosol. Phosphomannomutase (EC 5.4.2.8), encoded by ERR1203923.contigs.RAST.CDS.3037. Rhea 11143; KEGG R01818; MetaNetX MNXR101729.
- NAD+ + D-glucitol -> D-Fructose + H+ + NADH in the cytosol. D-Sorbitol Dehydrogenase (D-Fructose Producing) (EC 1.1.1.14, 1.1.1.15), encoded by ERR1203923.contigs.RAST.CDS.1020 or ERR1203923.contigs.RAST.CDS.1053. KEGG R00875; MetaNetX MNXR104283.
- ATP + D-Fructose -> ADP + D-Fructose 6-phosphate + H+ in the cytosol. Hexokinase (D-Fructose:ATP) (EC 2.7.1.1, 2.7.1.4), encoded by ERR1203923.contigs.RAST.CDS.1202. KEGG R00867; MetaNetX MNXR100614.
- NADPH + L-Sorbose 1-phosphate <-> NADP+ + D-Sorbitol 6-phosphate in the cytosol. L-sorbose 1-phosphate reductase (EC 1.1.1.-), encoded by ERR1203923.contigs.RAST.CDS.1187. MetaNetX MNXR59462.

Genes: ERR1203923.contigs.RAST.CDS.491, ERR1203923.contigs.RAST.CDS.1021, ERR1203923.contigs.RAST.CDS.2953, ERR1203923.contigs.RAST.CDS.199, ERR1203923.contigs.RAST.CDS.1689, ERR1203923.contigs.RAST.CDS.1003, ERR1203923.contigs.RAST.CDS.492, ERR1203923.contigs.RAST.CDS.4244, ERR1203923.contigs.RAST.CDS.3009, ERR1203923.contigs.RAST.CDS.2940, ERR1203923.contigs.RAST.CDS.2588, ERR1203923.contigs.RAST.CDS.1358, ERR1203923.contigs.RAST.CDS.2834, ERR1203923.contigs.RAST.CDS.1052, ERR1203923.contigs.RAST.CDS.1202, ERR1203923.contigs.RAST.CDS.217, ERR1203923.contigs.RAST.CDS.978, ERR1203923.contigs.RAST.CDS.1910, ERR1203923.contigs.RAST.CDS.977, ERR1203923.contigs.RAST.CDS.3001, ERR1203923.contigs.RAST.CDS.896, ERR1203923.contigs.RAST.CDS.2584, ERR1203923.contigs.RAST.CDS.928, ERR1203923.contigs.RAST.CDS.274, ERR1203923.contigs.RAST.CDS.914, ERR1203923.contigs.RAST.CDS.4287, ERR1203923.contigs.RAST.CDS.3037, ERR1203923.contigs.RAST.CDS.771, ERR1203923.contigs.RAST.CDS.1117, ERR1203923.contigs.RAST.CDS.1020, ERR1203923.contigs.RAST.CDS.1053, ERR1203923.contigs.RAST.CDS.2464, ERR1203923.contigs.RAST.CDS.1187